Organism: Mus musculus
Category: Metabolite Pathway / Metabolic

Reactions among these elements:
1. Dihydroxyacetone phosphate + NADH => Glycerol 3-phosphate + NAD; catalysed by Glycerol-3-phosphate dehydrogenase [NAD(+)], cytoplasmic (Gpd1)
2. Isononadecanoyl-CoA + Glycerol 3-phosphate => Coenzyme A + LysoPA(i-19:0/0:0); catalysed by Glycerol-3-phosphate acyltransferase (Gpam), glycerol-3-phosphate acyltransferase
3. LysoPA(i-19:0/0:0) + Docosanoyl-CoA => Coenzyme A + PA(i-19:0/22:0); catalysed by 1-Acyl-sn-glycerol-3-phosphate acyltransferase
4. PA(i-19:0/22:0) + Water => DG(i-19:0/22:0/0:0) + Phosphate; catalysed by Phosphatidate phosphatase
5. DG(i-19:0/22:0/0:0) + Octanoyl-CoA => TG(i-19:0/22:0/8:0) + Coenzyme A; catalysed by Diacylglycerol O-acyltransferase

Proteins:
Glycerol-3-phosphate dehydrogenase [NAD(+)], cytoplasmic (Gpd1, P13707)

Metabolites:
Coenzyme A; DG(i-19:0/22:0/0:0); Dihydroxyacetone phosphate; Docosanoyl-CoA; Glycerol 3-phosphate; Hydrogen Ion; Isononadecanoyl-CoA; LysoPA(i-19:0/0:0); NAD; NADH; Octanoyl-CoA; PA(i-19:0/22:0); Phosphate; TG(i-19:0/22:0/8:0); Water

Summary:
A triglyceride (TG, triacylglycerol, TAG, or triacylglyceride) is an ester derived from glycerol and three fatty acids. Triglycerides are the main constituents of body fat in humans and other animals, as well as vegetable fat. They are also present in the blood to enable the bidirectional transference of adipose fat and blood glucose from the liver, and are a major component of human skin oils. (Wikipedia) De novo biosynthesis of triglycerides is also known as the phosphatidic acid pathway, and it is mainly associated with the liver and adipose tissue. All membrane-localized enzymes are coloured dark green in the image. First, dihydroxyacetone phosphate (or glycerone phosphate) from glycolysis is used by the cytosolic enzyme glycerol-3-phosphate dehydrogenase [NAD(+)] to synthesize sn-glycerol 3-phosphate. Second, the mitochondrial outer membrane enzyme glycerol-3-phosphate acyltransferase esterifies an acyl-group to the sn-1 position of sn-glycerol 3-phosphate to form 1-acyl-sn-glycerol 3-phosphate (lysophosphatidic acid or LPA). The next three steps are localized to the endoplasmic reticulum membrane. The enzyme 1-acyl-sn-glycerol-3-phosphate acyltransferase converts LPA into phosphatidic acid (1,2-diacyl-sn-glycerol 3-phosphate) by esterifying an acyl-group to the sn-2 position of the glycerol backbone. Next, magnesium-dependent phosphatidate phosphatase catalyzes the conversion of phosphatidic acid into diacylglycerol. Last, the enzyme diacylglycerol O-acyltransferase synthesizes triacylglycerol from diacylglycerol and a fatty acyl-CoA.

References:
PMID 3027100, PMID 3755721, PMID 3015943, PMID 1721057, PMID 16682971, PMID 16141072, PMID 9299423, PMID 14656967, PMID 15367102, PMID 11792863, PMID 11138012, PMID 9789033

Pathway: De Novo Triacylglycerol Biosynthesis TG(i-19:0/22:0/8:0) (SMP0147368)